Path2Models BMID000000142168: Glycine, serine and threonine metabolism
Organism: Helicobacter pylori (strain Lithuania75)
15 reactions and 13 genes.
The model assigns no subsystems; reactions are grouped by the KEGG pathway of their KEGG reaction, so a group may be only a fragment of its pathway. Arrows are two-way because the pipeline did not curate directions.

reaction | equation | compartment | EC | gene rule | PMID
3-Phospho-D-glycerate:NAD+ 2-oxidoreductase | H(+) + NADH(2-) + 3-phospho-hydroxypyruvate <-> 3-phospho-D-glycerate + NAD(+) | intracellular | 1.1.1.95 | HPLT_05230 | -
2-Phospho-D-glycerate 2,3-phosphomutase | 3-phospho-D-glycerate <-> 2-phospho-D-glycerate | intracellular | 5.4.2.1, 5.4.2.4 | HPLT_04950 | -
L-Homoserine:NAD+ oxidoreductase | H(+) + NADH(2-) + L-aspartate 4-semialdehyde <-> L-homoserine zwitterion + NAD(+) | intracellular | 1.1.1.3 | HPLT_04160 | -
ATP:L-homoserine O-phosphotransferase | H(+) + O-phosphonato-L-homoserine(2-) + ADP <-> ATP + L-homoserine zwitterion | intracellular | 2.7.1.39 | HPLT_02050 | -
L-homoserine:NADP+ oxidoreductase | H(+) + L-aspartate 4-semialdehyde + NADPH <-> L-homoserine zwitterion + NADP(+) | intracellular | 1.1.1.3 | HPLT_04160 | -
L-Aspartate-4-semialdehyde:NADP+ oxidoreductase (phosphorylating) | H(+) + 4-phosphonato-L-aspartic acid(2-) + NADPH <-> L-aspartate 4-semialdehyde + NADP(+) + phosphate | intracellular | 1.2.1.11 | HPLT_05940 | -
ATP:L-aspartate 4-phosphotransferase | ATP + L-aspartate(1-) <-> 4-phosphonato-L-aspartic acid(2-) + ADP | intracellular | 2.7.2.4 | HPLT_06150 | -
O-phospho-L-serine phosphohydrolase | H2O + O-phospho-L-serine <-> L-serine + phosphate | intracellular | 3.1.3.2, 3.1.3.26, 3.1.3.3, 3.1.3.8 | HPLT_03260 | -
5,10-Methylenetetrahydrofolate:glycine hydroxymethyltransferase | (6R)-5,10-methylenetetrahydrofolate + H2O + glycine <-> L-serine + (6S)-5,6,7,8-tetrahydrofolate | intracellular | 2.1.2.1 | HPLT_00960 | -
L-serine ammonia-lyase | NH4(+) + pyruvate <-> L-serine | intracellular | 4.2.1.13, 4.3.1.15, 4.3.1.17, 4.3.1.19 | HPLT_00695 | -
CDP-diacylglycerol:L-serine 3-phosphatidyltransferase | H(+) + CMP + 3-sn-phosphatidyl-L-serine <-> a CDP-diacylglycerol + L-serine | intracellular | 2.7.8.8 | HPLT_01945 | -
L-serine hydro-lyase [adding 1-C-(indol-3-yl)glycerol 3-phosphate; L-tryptophan and glyceraldehyde-3-phosphate-forming] | H2O + D-glyceraldehyde 3-phosphate + L-tryptophan zwitterion <-> L-serine + (1S,2R)-1-C-(indol-3-yl)glycerol 3-phosphate(2-) | intracellular | 4.2.1.20 | HPLT_06415 or HPLT_06420 | -
L-Serine:glyoxylate aminotransferase | L-serine + glyoxylate <-> glycine + 3-hydroxypyruvate | intracellular | 2.6.1.45 | HPLT_00960 | -
S-aminomethyldihydrolipoylprotein:(6S)-tetrahydrofolate aminomethyltransferase (ammonia-forming) | NH4(+) + dihydrolipoylprotein + (6R)-5,10-methylenetetrahydrofolate <-> (6S)-5,6,7,8-tetrahydrofolate + S(8)-aminomethyldihydrolipoylprotein | intracellular | 2.1.2.10 | HPLT_00960 | -
O-phospho-L-homoserine phosphate-lyase (adding water;L-threonine-forming) | O-phosphonato-L-homoserine(2-) + H2O <-> L-threonine zwitterion + phosphate | intracellular | 4.2.3.1, 4.2.99.2 | HPLT_00530 | -